# Starch and sucrose metabolism - Hydrogenophaga sp. YM1
KEGG pathway hyy00500
Organism: Hydrogenophaga sp. YM1 (Prokaryotes > Bacteria > Betaproteobacteria > Hydrogenophaga)
Derived from the reference map by orthology, which does not show that the pathway is active here.
Class: Metabolism > Carbohydrate metabolism

## Reactions
- D-Glucose 1-phosphate => UDP-glucose. UTP + D-Glucose 1-phosphate <=> Diphosphate + UDP-glucose (R00289, EC 2.7.7.9). Catalysed by UTP--glucose-1-phosphate uridylyltransferase: galU (JNX00_15980).
- D-Glucose => D-Glucose 6-phosphate. ATP + D-Glucose <=> ADP + D-Glucose 6-phosphate (R00299, EC 2.7.1.2). Catalysed by glucokinase: glk (JNX00_03240).
- D-Glucose 6-phosphate <=> D-Fructose 6-phosphate (R00771, EC 5.3.1.9). Catalysed by glucose-6-phosphate isomerase: pgi (JNX00_07350).
- UDP-glucose + D-Glucose 6-phosphate => alpha,alpha'-Trehalose 6-phosphate. UDP-glucose + alpha-D-Glucose 6-phosphate <=> UDP + alpha,alpha'-Trehalose 6-phosphate (R02737, EC 2.4.1.15). Catalysed by trehalose 6-phosphate synthase: JNX00_03260.
- alpha,alpha'-Trehalose 6-phosphate => alpha,alpha-Trehalose. alpha,alpha'-Trehalose 6-phosphate + H2O <=> alpha,alpha-Trehalose + Orthophosphate (R02778, EC 3.1.3.12). Catalysed by trehalose 6-phosphate phosphatase: otsB (JNX00_03270).
